One subsystem of SRR9220595.asm1 (Gibbons-Lab/2021_microbiome_course_data), a genome-scale metabolic model of an organism or community that the file does not name: 8 reactions and 3 genes.
The model file names no subsystems; reactions are grouped by the subsystem or pathway that their identifiers have in BiGG, VMH, KEGG or MetaCyc, so a group may be only a fragment of its pathway.

reaction | equation | compartment | EC | gene rule | PMID
FMN dependent monooxygenase  ethanesulfonate | Ethanesulfonate + Flavin mononucleotide reduced C17H21N4O9P + O2 -> Acetaldehyde + FMN C17H19N4O9P + H2O + H+ + Sulfite | cytosol | - | k141_467_88 | -
Sulfite reductase  NADPH2 | 3 H2O + Hydrogen sulfide + 3 NADP+ <-> 5 H+ + 3 NADPH + Sulfite | cytosol | 1.8.1.2 | k141_221_89 or k141_221_90 | -
FMN dependent monooxygenase  butanesulfonate | Butanesulfonate + Flavin mononucleotide reduced C17H21N4O9P + O2 -> Butanal + FMN C17H19N4O9P + H2O + H+ + Sulfite | cytosol | - | k141_467_88 | -
FMN dependent monooxygenase  hexanesulfonate | Flavin mononucleotide reduced C17H21N4O9P + Hexanesulfonate + O2 -> FMN C17H19N4O9P + H2O + H+ + Hexanal + Sulfite | cytosol | - | k141_467_88 | -
FMN dependent monooxygenase  taurine | Flavin mononucleotide reduced C17H21N4O9P + O2 + Taurine -> Aminoacetaldehyde C2H5NO + FMN C17H19N4O9P + H2O + H+ + Sulfite | cytosol | - | k141_467_88 | -
FMN dependent monooxygenase  sulfoacetate | Flavin mononucleotide reduced C17H21N4O9P + O2 + Sulfoacetate -> FMN C17H19N4O9P + Glyoxylate + H2O + H+ + Sulfite | cytosol | - | k141_467_88 | -
FMN dependent monooxygenase  isethionate | Flavin mononucleotide reduced C17H21N4O9P + Isethionate + O2 -> FMN C17H19N4O9P + Glycolaldehyde + H2O + H+ + Sulfite | cytosol | - | k141_467_88 | -
FmnRD dependent monooxygenase  methanesulfonate | Flavin mononucleotide reduced C17H21N4O9P + Methanesulfonate + O2 -> Formaldehyde + FMN C17H19N4O9P + H2O + H+ + Sulfite | cytosol | - | k141_467_88 | -

Subsystem: Phosphate and sulfur